L-lysine biosynthesis III in an organism or community that the file does not name
Subsystem of Generated from BioCyc Pathway/Genome Database (eriwitt/HelpColForPTools), a genome-scale metabolic model of an organism or community that the file does not name. It holds 6 reactions and 4 genes.

- meso-diaminopimelate + NADP+ + H2O ⇌ L-alpha-amino-epsilon-keto-pimelate + ammonium + NADPH + H+ in the CCO-CYTOSOL. meso-2,6-diaminoheptanedioate:NADP+ oxidoreductase (deaminating) (EC 1.4.1.16), encoded by Swol_0940.
- H+ + (S)-2,3,4,5-tetrahydrodipicolinate + H2O ⇌ L-alpha-amino-epsilon-keto-pimelate in the CCO-CYTOSOL. rxn03012 (EC 3.5.99.-), no gene assigned.
- pyruvate + L-aspartate-semialdehyde → (2S,4S)-4-hydroxy-2,3,4,5-tetrahydrodipicolinate + H2O + H+ in the CCO-CYTOSOL. L-Aspartate-4-semialdehyde hydro-lyase (adding pyruvate and (EC 4.3.3.7), encoded by Swol_1269.
- (2S,4S)-4-hydroxy-2,3,4,5-tetrahydrodipicolinate + NADPH + H+ → (S)-2,3,4,5-tetrahydrodipicolinate + NADP+ + H2O in the CCO-CYTOSOL. RXN-14014-DELTA1-PIPERIDEINE-2-6-DICARBOXYLATE/NADP/WATER//CPD-14443/NADPH/PROTON.72. (EC 1.17.1.8), encoded by Swol_1273.
- (2S,4S)-4-hydroxy-2,3,4,5-tetrahydrodipicolinate + NADH + H+ → (S)-2,3,4,5-tetrahydrodipicolinate + NAD+ + H2O in the CCO-CYTOSOL. RXN-14014-DELTA1-PIPERIDEINE-2-6-DICARBOXYLATE/NAD/WATER//CPD-14443/NADH/PROTON.70. (EC 1.17.1.8), encoded by Swol_1273.
- meso-diaminopimelate + H+ → L-lysine + CO2 in the CCO-CYTOSOL. meso-2,6-Diaminoheptanedioate carboxy-lyase (EC 4.1.1.20), encoded by Swol_1422.